bg11-EX_photon_e:127.48-control_30Context_Model (extrevaro/e-merlin): Ubiquinone and other pterpenoids biosynthesis
Organism: an organism or community that the file does not name
7 reactions and 5 genes.
The model file names no subsystems; reactions are grouped by the subsystem or pathway that their identifiers have in BiGG, VMH, KEGG or MetaCyc, so a group may be only a fragment of its pathway.

1. Homogenitisate phytyltransferase (HGPHT), EC 2.5.1.115
   Homogentisate C8H7O4 + H+ + Phytyl diphosphate => CO2 + Diphosphate + 2-Methyl-6-phytylquinol  (cytosol)
   Genes: SGL_RS08065

2. 2-methyl-6-phytylbenzoquinone methyltransferase (MPBQ), EC 2.1.1.295
   S-Adenosyl-L-methionine + 2-Methyl-6-phytylquinol <=> H+ + S-Adenosyl-L-homocysteine + 2,3-Dimethyl-5-phytylquinol  (cytosol)
   Genes: SGL_RS11800

3. Tocopherol cyclase (g) (TOCOPHS1), EC 5.5.1.24
   2,3-Dimethyl-5-phytylquinol <=> Gamma-Tocopherol  (cytosol)
   Genes: SGL_RS08070

4. Tocopherol O-methyltransferase (TOCOPHOM1), EC 2.1.1.95
   S-Adenosyl-L-methionine + Gamma-Tocopherol <=> H+ + S-Adenosyl-L-homocysteine + Alpha-Tocopherol  (cytosol)
   Genes: SGL_RS15350

5. Tocopherol O-methyltransferase(2) (TOCOPHOM2), EC 2.1.1.95
   S-Adenosyl-L-methionine + Delta-Tocopherol <=> H+ + S-Adenosyl-L-homocysteine + Beta-Tocopherol  (cytosol)
   Genes: SGL_RS15350

6. Tocopherol cyclase (d) (TOCOPHS2), EC 5.5.1.24
   2-Methyl-6-phytylquinol => Delta-Tocopherol  (cytosol)
   Genes: SGL_RS08070

7. 1,4-dihydroxy-2-naphthoate phytyltransferase (DHNAPHT)
   2 Oxidized ferredoxin + Phytyl diphosphate + 1,4-Dihydroxy-2-naphthoate => H+ + CO2 + Diphosphate + 2 Reduced ferredoxin + Demethylphylloquinone  (cytosol)
   Genes: SGL_RS09385

Genes: SGL_RS08065, SGL_RS11800, SGL_RS08070, SGL_RS15350, SGL_RS09385